Path2Models BMID000000142838: Citrate cycle (TCA cycle)
Organism: Neisseria meningitidis serogroup A (strain WUE 2594)
24 reactions and 22 genes.
The model assigns no subsystems; reactions are grouped by the KEGG pathway of their KEGG reaction, so a group may be only a fragment of its pathway. Arrows are two-way because the pipeline did not curate directions.

- H(+) + oxalatosuccinate(3-) <=> CO(2) + 2-oxoglutarate in the intracellular. oxalosuccinate carboxy-lyase (2-oxoglutarate-forming) (EC 1.1.1.41, 1.1.1.42, 4.1.1.-), encoded by NMAA_0720.
- 2 H(+) + 2-oxoglutarate + Thiamine diphosphate <=> CO(2) + 3-Carboxy-1-hydroxypropyl-ThPP in the intracellular. R00621 (EC 1.2.4.2), encoded by NMAA_0751 or NMAA_0744 or NMAA_0752 or NMAA_0753 or NMAA_1071.
- [Dihydrolipoyllysine-residue succinyltransferase] S-succinyldihydrolipoyllysine + Thiamine diphosphate <=> 3-Carboxy-1-hydroxypropyl-ThPP + Enzyme N6-(lipoyl)lysine in the intracellular. R03316 (EC 1.2.4.2), encoded by NMAA_0751 or NMAA_0744 or NMAA_0752 or NMAA_0753 or NMAA_1071.
- H(+) + [Dihydrolipoyllysine-residue acetyltransferase] S-acetyldihydrolipoyllysine + Thiamine diphosphate <=> 2-Hydroxyethyl-ThPP + Enzyme N6-(lipoyl)lysine in the intracellular. R03270 (EC 1.2.4.1), encoded by NMAA_1069 or NMAA_0744 or NMAA_0753 or NMAA_1070 or NMAA_1071.
- H(+) + H(+) + pyruvate + Thiamine diphosphate <=> CO(2) + 2-Hydroxyethyl-ThPP in the intracellular. pyruvate:thiamin diphosphate acetaldehydetransferase (decarboxylating) (EC 1.2.4.1, 2.2.1.6, 4.1.1.1), encoded by NMAA_1069 or NMAA_1257 or NMAA_1258 or NMAA_0744 or NMAA_0753 or NMAA_1070 or NMAA_1071.
- H(+) + CO(2) + reduced ferredoxin + acetyl-CoA(4-) <=> CoA + oxidized ferredoxin + pyruvate in the intracellular. pyruvate:ferredoxin 2-oxidoreductase (CoA-acetylating) (EC 1.2.7.-, 1.2.7.1), encoded by NMAA_0744 or NMAA_0753 or NMAA_1069 or NMAA_1070 or NMAA_1071.
- 2 H(+) + CO(2) + 2 reduced ferredoxin + succinyl-CoA(5-) <=> CoA + 2 oxidized ferredoxin + 2-oxoglutarate in the intracellular. 2-oxoglutarate:ferredoxin oxidoreductase (decarboxylating) (EC 1.2.7.3), encoded by NMAA_0744 or NMAA_0751 or NMAA_0752 or NMAA_0753 or NMAA_1071.
- NAD(+) + isocitrate(3-) <=> NADH(2-) + CO(2) + 2-oxoglutarate in the intracellular. Isocitrate:NAD+ oxidoreductase (decarboxylating) (EC 1.1.1.286, 1.1.1.41), encoded by NMAA_0720.
- CO(2) + ADP + phosphoenolpyruvate <=> ATP + oxaloacetate in the intracellular. ATP:oxaloacetate carboxy-lyase (transphosphorylating;phosphoenolpyruvate-forming) (EC 4.1.1.49), encoded by NMAA_0094.
- H2O + acetyl-CoA(4-) + oxaloacetate <=> H(+) + CoA + citrate in the intracellular. acetyl-CoA:oxaloacetate C-acetyltransferase (thioester-hydrolysing) (EC 2.3.3.1, 2.3.3.3, 4.1.3.7), encoded by NMAA_0750.
- H2O + cis-aconitate(3-) <=> citrate in the intracellular. citrate hydro-lyase (cis-aconitate-forming) (EC 4.2.1.3, 4.2.1.4), encoded by NMAA_1253 or NMAA_1503.
- CoA + citrate + ATP <=> acetyl-CoA(4-) + oxaloacetate + ADP + phosphate in the intracellular. acetyl-CoA:oxaloacetate C-acetyltransferase [(pro-S)-carboxymethyl-forming, ADP-phosphorylating] (EC 2.3.3.8, 4.1.3.6), encoded by NMAA_0750.
- dihydrolipoylprotein + acetyl-CoA(4-) <=> CoA + [Dihydrolipoyllysine-residue acetyltransferase] S-acetyldihydrolipoyllysine in the intracellular. acetyl-CoA:enzyme N6-(dihydrolipoyl)lysine S-acetyltransferase (EC 2.3.1.12), encoded by NMAA_1070 or NMAA_0744 or NMAA_0753 or NMAA_1069 or NMAA_1071.
- H(+) + oxaloacetate + GTP <=> CO(2) + GDP(2-) + phosphoenolpyruvate in the intracellular. GTP:oxaloacetate carboxy-lyase (adding GTP;phosphoenolpyruvate-forming) (EC 4.1.1.32), encoded by NMAA_0094.
- H(+) + CO(2) + phosphoenolpyruvate + IDP <=> ITP(3-) + oxaloacetate in the intracellular. ITP:oxaloacetate carboxy-lyase (adding ITP; phosphoenolpyruvate-forming) (EC 4.1.1.32, 4.1.1.49), encoded by NMAA_0094.
- H(+) + phosphate + IDP + succinyl-CoA(5-) <=> CoA + succinate(2-) + ITP(3-) in the intracellular. Succinate:CoA ligase (IDP-forming) (EC 6.2.1.4), encoded by NMAA_0755 or NMAA_0756.
- ADP + phosphate + succinyl-CoA(5-) <=> CoA + succinate(2-) + ATP in the intracellular. Succinate:CoA ligase (ADP-forming) (EC 6.2.1.4, 6.2.1.5), encoded by NMAA_0755 or NMAA_0756.
- H(+) + CoA + succinate(2-) + GTP <=> GDP(2-) + phosphate + succinyl-CoA(5-) in the intracellular. Succinate:CoA ligase (GDP-forming) (EC 6.2.1.4), encoded by NMAA_0755 or NMAA_0756.
- dihydrolipoylprotein + succinyl-CoA(5-) <=> CoA + [Dihydrolipoyllysine-residue succinyltransferase] S-succinyldihydrolipoyllysine in the intracellular. succinyl-CoA:enzyme N6-(dihydrolipoyl)lysine S-succinyltransferase (EC 2.3.1.61), encoded by NMAA_0752 or NMAA_0744 or NMAA_0751 or NMAA_0753 or NMAA_1071.
- succinate(2-) + Ubiquinone <=> Ubiquinol + fumarate(2-) in the intracellular. Succinate:ubiquinone oxidoreductase (EC 1.3.5.1), encoded by NMAA_0745 or NMAA_0746 or NMAA_0747 or NMAA_0748.
- H2O + fumarate(2-) <=> (S)-malate in the intracellular. (S)-malate hydro-lyase (fumarate-forming) (EC 4.2.1.2), encoded by NMAA_1167 or NMAA_1286.
- H(+) + NADH(2-) + Enzyme N6-(lipoyl)lysine <=> dihydrolipoylprotein + NAD(+) in the intracellular. enzyme N6-(dihydrolipoyl)lysine:NAD+ oxidoreductase (EC 1.8.1.4), encoded by NMAA_0744 or NMAA_0753 or NMAA_1071 or NMAA_0751 or NMAA_0752 or NMAA_1069 or NMAA_1070.
- H(+) + oxalatosuccinate(3-) + NADPH <=> NADP(+) + isocitrate(3-) in the intracellular. Isocitrate:NADP+ oxidoreductase (EC 1.1.1.42), encoded by NMAA_0720.
- H2O + cis-aconitate(3-) <=> isocitrate(3-) in the intracellular. isocitrate hydro-lyase (cis-aconitate-forming) (EC 4.2.1.3), encoded by NMAA_1253 or NMAA_1503.

Genes: NMAA_1069, NMAA_1257, NMAA_1258, NMAA_0744, NMAA_0753, NMAA_1070, NMAA_1071, NMAA_0751, NMAA_0752, NMAA_0755, NMAA_0756, NMAA_0720, NMAA_1167, NMAA_1286, NMAA_1253, NMAA_1503, NMAA_0750, NMAA_0094, NMAA_0745, NMAA_0746, NMAA_0747, NMAA_0748